Propanoate metabolism in Roseburia sp. CAG:10041_57
Subsystem of 1897016.0 (lanl/friendlyNets), a genome-scale metabolic model of Roseburia sp. CAG:10041_57. It holds 6 reactions and 13 genes.
The model file names no subsystems; reactions are grouped by the subsystem or pathway that their identifiers have in BiGG, VMH, KEGG or MetaCyc, so a group may be only a fragment of its pathway.

1. (S)-methylmalonyl-CoA carboxy-lyase (propanoyl-CoA-forming), EC 4.1.1.41, 4.1.1.94, 7.2.4.3
   H+ + D-methylmalonyl-CoA → CO2 + Propionyl-CoA  (cytosol)
   Genes: OLA61555.1 or OLA61552.1 or OLA61556.1

2. propanoyl-CoA:formate C-propanoyltransferase, EC 2.3.1.-, 2.3.1.54
   CoA + 2-Oxobutyrate ⇌ Formate + Propionyl-CoA  (cytosol)
   Genes: OLA59249.1

3. propanoyl-CoA:phosphate propanoyltransferase, EC 2.3.1.-, 2.3.1.222, 2.3.1.8
   Phosphate + Propionyl-CoA ⇌ Propionyl phosphate + CoA  (cytosol)
   Genes: OLA62394.1

4. glycerone-phosphate phosphate-lyase (methylglyoxal-forming), EC 4.2.3.3
   Glycerone-phosphate → 2-Oxopropanal + Phosphate  (cytosol)
   Genes: OLA62613.1 or OLA62634.1

5. Propane-1,2-diol:NAD+ oxidoreductase, EC 1.1.1.77
   1,2-Propanediol + NAD ⇌ L-Lactaldehyde + NADH + H+  (cytosol)
   Genes: OLA61811.1 or OLA57822.1

6. 2-oxobutanoate:ferredoxin 2-oxidoreductase (CoA-propanoylating), EC 1.2.7.1, 1.2.7.2
   CoA + 2-Oxobutyrate + 2 Oxidizedferredoxin → CO2 + H+ + Propionyl-CoA + 2 Reducedferredoxin  (cytosol)
   Genes: OLA62049.1 or OLA62052.1 or OLA62050.1 or OLA62051.1

Genes: OLA61555.1, OLA61552.1, OLA61556.1, OLA59249.1, OLA62613.1, OLA62634.1, OLA62394.1, OLA61811.1, OLA57822.1, OLA62049.1, OLA62052.1, OLA62050.1, OLA62051.1